Pathway: Metabolic pathways - Ensifer canadensis (part 8 of 9)
KEGG pathway ecaa01100
Organism: Ensifer canadensis (Prokaryotes > Bacteria > Alphaproteobacteria > Ensifer)
Projected from a reference pathway through KEGG orthologs, so not all of it need apply to this organism.

## Further reactions
L-Formylkynurenine <=> Formylanthranilate. L-Formylkynurenine + H2O <=> Formylanthranilate + L-Alanine (R03936, EC 3.7.1.3). Catalysed by kynureninase: kynU.
Anthranilate <=> L-Kynurenine. L-Kynurenine + H2O <=> Anthranilate + L-Alanine (R00987, EC 3.7.1.3). Catalysed by kynureninase: kynU.
3-Hydroxyanthranilate <=> Cinnavalininate. 2 3-Hydroxyanthranilate + 4 Oxygen <=> Cinnavalininate + 2 Superoxide + 2 Hydrogen peroxide + 2 H+ (R02670, EC 1.11.1.21, 1.11.1.6). Catalysed by catalase: catE (J3R84_30100); catalase-peroxidase: katG.
Nicotinate D-ribonucleotide <=> Nicotinate. Nicotinate D-ribonucleotide + Diphosphate + ADP + Orthophosphate <=> Nicotinate + 5-Phospho-alpha-D-ribose 1-diphosphate + ATP + H2O + H+ (R01724, EC 6.3.4.21). Catalysed by nicotinate phosphoribosyltransferase: pncB (J3R84_01060).
Nicotinate <=> Nicotinamide. Nicotinamide + H2O <=> Nicotinate + Ammonia (R01268, EC 3.5.1.19). Catalysed by nicotinamidase/pyrazinamidase: pncA (J3R84_01055).
Nicotinate D-ribonucleotide <=> Deamino-NAD+. Deamino-NAD+ + H2O <=> AMP + Nicotinate D-ribonucleotide (R03004, EC 3.6.1.22, 3.6.1.9). Catalysed by NAD+ diphosphatase: nudC (J3R84_18615); nucleoside triphosphate diphosphatase: mazG.
Nicotinate D-ribonucleotide <=> Nicotinate D-ribonucleoside. Nicotinate D-ribonucleotide + H2O <=> Nicotinate D-ribonucleoside + Orthophosphate (R03346, EC 3.1.3.5). Catalysed by 5'/3'-nucleotidase: surE; 5'-nucleotidase / UDP-sugar diphosphatase: J3R84_15080.
Nicotinate D-ribonucleoside <=> Nicotinate. Nicotinate D-ribonucleoside + Orthophosphate <=> Nicotinate + alpha-D-Ribose 1-phosphate + H+ (R02295, EC 2.4.2.1). Catalysed by purine-nucleoside phosphorylase: J3R84_18115.
NAD+ <=> NADP+. ATP + NAD+ <=> ADP + NADP+ (R00104, EC 2.7.1.23). Catalysed by NAD+ kinase: J3R84_05320.
NAD+ <=> NADP+. NADPH + NAD+ <=> NADP+ + NADH (R00112, EC 1.6.1.1). Catalysed by NAD(P) transhydrogenase: sthA (J3R84_06525).
NAD+ <=> NADP+. NADPH + NAD+ + H+ <=> NADP+ + NADH + H+ (R13176, EC 7.1.1.1). Catalysed by proton-translocating NAD(P)+ transhydrogenase subunit alpha: J3R84_15370, J3R84_15375; proton-translocating NAD(P)+ transhydrogenase subunit beta: J3R84_15365.
dGDP <=> dGTP. dGTP + Pyruvate <=> dGDP + Phosphoenolpyruvate (R01858, EC 2.7.1.40). Catalysed by pyruvate kinase: pyk.
dGDP <=> dGMP. ATP + dGMP <=> ADP + dGDP (R02090, EC 2.7.4.8). Catalysed by guanylate kinase: gmk.
dCDP <=> dCMP. ATP + dCMP <=> ADP + dCDP (R01665, EC 2.7.4.25). Catalysed by CMP/dCMP kinase: cmk.
4-Methyl-2-oxopentanoate <=> L-Leucine. L-Leucine + H2O + NAD+ <=> 4-Methyl-2-oxopentanoate + Ammonia + NADH + H+ (R01088, EC 1.4.1.9). Catalysed by leucine dehydrogenase: J3R84_24795.
Links Enzyme N6-(lipoyl)lysine + 4-Methyl-2-oxopentanoate and [Dihydrolipoyllysine-residue (2-methylpropanoyl)transferase] S-(3-methylbutanoyl)dihydrolipoyllysine. 4-Methyl-2-oxopentanoate + Enzyme N6-(lipoyl)lysine <=> [Dihydrolipoyllysine-residue (2-methylpropanoyl)transferase] S-(3-methylbutanoyl)dihydrolipoyllysine + CO2 (R01702, EC 1.2.4.4). Catalysed by 2-oxoisovalerate dehydrogenase E1 component subunit alpha: J3R84_15790, J3R84_37565; 2-oxoisovalerate dehydrogenase E1 component subunit beta: J3R84_15795, J3R84_37560.
L-Alanine <=> Pyruvate. L-Alanine + NAD+ + H2O <=> Pyruvate + Ammonia + NADH + H+ (R00396, EC 1.4.1.1). Catalysed by alanine dehydrogenase: ald (J3R84_07095).
L-Alanine <=> L-Aspartate. L-Aspartate <=> L-Alanine + CO2 (R00397, EC 4.1.1.12). Catalysed by aspartate 4-decarboxylase: J3R84_34400.
L-Alanine <=> D-Alanine (R00401, EC 5.1.1.1). Catalysed by alanine racemase: alr (J3R84_04205).
2,3-Dihydroxytoluene <=> 2-Hydroxy-6-keto-2,4-heptadienoate. 2,3-Dihydroxytoluene + Oxygen <=> 2-Hydroxy-6-keto-2,4-heptadienoate (R04089, EC 1.13.11.2). Catalysed by catechol 2,3-dioxygenase: J3R84_03485, J3R84_32350.
Formate <=> CO2. Formate + NAD+ <=> H+ + CO2 + NADH (R00519, EC 1.17.1.9). Catalysed by formate dehydrogenase major subunit: fdhF (J3R84_16295), fdnG (J3R84_19845); formate dehydrogenase iron-sulfur subunit: J3R84_16300, fdxH (J3R84_19840); formate dehydrogenase subunit delta: J3R84_16285; formate dehydrogenase subunit gamma: J3R84_16305, J3R84_19835.
4-Guanidinobutanamide <=> 4-Guanidinobutanoate. 4-Guanidinobutanamide + H2O <=> 4-Guanidinobutanoate + Ammonia (R03180, EC 3.5.1.4). Catalysed by amidase: J3R84_10430, J3R84_35095.
L-Arginine <=> D-Arginine (R00567, EC 5.1.1.10). Catalysed by amino-acid racemase: J3R84_19720.
D-Arginine <=> 5-Guanidino-2-oxopentanoate. D-Arginine + 2-Oxo acid <=> 5-Guanidino-2-oxopentanoate + D-Amino acid (R02924, EC 2.6.1.21). Catalysed by D-alanine transaminase: J3R84_06065, J3R84_26870.
L-Arginine <=> 5-Guanidino-2-oxopentanoate. L-Arginine + Pyruvate <=> 5-Guanidino-2-oxopentanoate + L-Alanine (R08197, EC 2.6.1.84). Catalysed by arginine:pyruvate transaminase: J3R84_00990.
L-Arginine <=> Octopine. Octopine + H2O + Acceptor <=> L-Arginine + Pyruvate + Reduced acceptor (R12707). Catalysed by octopine oxidase subunit A: J3R84_36045; octopine oxidase subunit B: J3R84_36035.
Indole <=> L-Tryptophan. L-Serine + Indole <=> L-Tryptophan + H2O (R00674, EC 4.2.1.20). Catalysed by tryptophan synthase alpha chain: trpA; tryptophan synthase beta chain: trpB.
3-Dehydroshikimate <=> Shikimate. Shikimate + NAD+ <=> 3-Dehydroshikimate + NADH + H+ (R06847, EC 1.1.1.24). Catalysed by quinate/shikimate dehydrogenase (NAD+): J3R84_21425.
Pyridoxal phosphate <=> Pyridoxamine phosphate. Pyridoxamine phosphate + H2O + Oxygen <=> Pyridoxal phosphate + Ammonia + Hydrogen peroxide (R00277, EC 1.4.3.5). Catalysed by pyridoxamine 5'-phosphate oxidase: pdxH.
Pyridoxamine phosphate <=> Pyridoxamine. ATP + Pyridoxamine <=> ADP + Pyridoxamine phosphate (R02493, EC 2.7.1.35). Catalysed by pyridoxine kinase: pdxY.
D-Gluconic acid <=> D-Glucono-1,5-lactone. D-Glucono-1,5-lactone + H2O <=> D-Gluconic acid (R01519, EC 3.1.1.17). Catalysed by gluconolactonase: J3R84_31530.
D-Glucono-1,5-lactone <=> D-Glucose. D-Glucose + Ubiquinone <=> D-Glucono-1,5-lactone + Ubiquinol (R06620, EC 1.1.5.2). Catalysed by quinoprotein glucose dehydrogenase: J3R84_03390.
D-Gluconic acid <=> 6-Phospho-D-gluconate. ATP + D-Gluconic acid <=> ADP + 6-Phospho-D-gluconate (R01737, EC 2.7.1.12). Catalysed by gluconokinase: J3R84_26570.
2-Dehydro-3-deoxy-D-gluconate <=> (4S)-4,6-Dihydroxy-2,5-dioxohexanoate. 2-Dehydro-3-deoxy-D-gluconate + NAD+ <=> (4S)-4,6-Dihydroxy-2,5-dioxohexanoate + NADH + H+ (R01542, EC 1.1.1.127). Catalysed by 2-dehydro-3-deoxy-D-gluconate 5-dehydrogenase: kduD (J3R84_34815), kduD (J3R84_35625).
Thymine <=> Thymidine. Thymidine + Orthophosphate <=> Thymine + 2-Deoxy-D-ribose 1-phosphate (R01570, EC 2.4.2.4). Catalysed by thymidine phosphorylase: deoA (J3R84_18120).
Thymidine <=> dTMP. ATP + Thymidine <=> ADP + dTMP (R01567, EC 2.7.1.21). Catalysed by thymidine kinase: J3R84_12470.
dTTP <=> dTMP. dTTP + H2O <=> dTMP + Diphosphate (R11323, EC 3.6.1.9, 3.6.1.-). Catalysed by nucleoside triphosphate diphosphatase: mazG; nucleoside triphosphate pyrophosphatase: J3R84_01110, J3R84_17700.
Thymidine <=> dTMP. dTMP + H2O <=> Thymidine + Orthophosphate (R01569, EC 3.1.3.5, 3.1.3.89). Catalysed by 5'/3'-nucleotidase: surE; 5'-nucleotidase: J3R84_04080; 5'-nucleotidase / UDP-sugar diphosphatase: J3R84_15080.
3-Hydroxypimeloyl-CoA <=> 3-Oxopimeloyl-CoA. 3-Hydroxypimeloyl-CoA + NAD+ <=> 3-Oxopimeloyl-CoA + NADH + H+ (R05305, EC 1.1.1.35). Catalysed by 3-hydroxyacyl-CoA dehydrogenase / enoyl-CoA hydratase / 3-hydroxybutyryl-CoA epimerase: J3R84_00815; 3-hydroxyacyl-CoA dehydrogenase: J3R84_22845.
Biotin <=> Biotinyl-5'-AMP. ATP + Biotin <=> Diphosphate + Biotinyl-5'-AMP (R01074, EC 6.3.4.15). Catalysed by BirA family transcriptional regulator, biotin operon repressor / biotin---[acetyl-CoA-carboxylase] ligase: J3R84_05050.
Biotinyl-5'-AMP <=> Holo-[carboxylase]. Biotinyl-5'-AMP + Apo-[carboxylase] <=> AMP + Holo-[carboxylase] (R05145, EC 6.3.4.15). Catalysed by BirA family transcriptional regulator, biotin operon repressor / biotin---[acetyl-CoA-carboxylase] ligase: J3R84_05050.
(S)-Allantoin <=> (R)(-)-Allantoin (R03925, EC 5.1.99.3). Catalysed by allantoin racemase: J3R84_21785, J3R84_24680, J3R84_35315.
(S)-Ureidoglycine <=> (S)-Ureidoglycolate. (S)-Ureidoglycine + H2O <=> (S)-Ureidoglycolate + Ammonia (R05554, EC 3.5.3.26). Catalysed by (S)-ureidoglycine aminohydrolase: J3R84_24690.
(S)-Ureidoglycolate <=> Urea. (S)-Ureidoglycolate <=> Glyoxylate + Urea (R00776, EC 4.3.2.3). Catalysed by ureidoglycolate lyase: J3R84_12635, J3R84_25920, J3R84_34195.
Urea <=> HCO3-. Urea + 2 H2O <=> HCO3- + 2 Ammonia (R13420, EC 3.5.1.5). Catalysed by urease subunit alpha: ureC (J3R84_13510); urease subunit beta: J3R84_13525; urease subunit gamma: J3R84_13535.
HCO3- <=> CO2. HCO3- + H+ <=> CO2 + H2O (R10092, EC 4.2.1.1). Catalysed by carbonic anhydrase: J3R84_17565, J3R84_33865; carbonic anhydrase: J3R84_29025.
Maltose <=> D-Glucose. Maltose + H2O <=> 2 D-Glucose (R00028, EC 3.2.1.20). Catalysed by alpha-glucosidase: J3R84_01680, J3R84_12530.
Tetrahydrobiopterin <=> 4a-Hydroxytetrahydrobiopterin. L-Phenylalanine + Tetrahydrobiopterin + Oxygen <=> L-Tyrosine + 4a-Hydroxytetrahydrobiopterin (R07211, EC 1.14.16.1). Catalysed by phenylalanine-4-hydroxylase: J3R84_04820.
4a-Hydroxytetrahydrobiopterin <=> Dihydrobiopterin. 4a-Hydroxytetrahydrobiopterin <=> Dihydrobiopterin + H2O (R04734, EC 4.2.1.96). Catalysed by 4a-hydroxytetrahydrobiopterin dehydratase: J3R84_17155.
Tetrahydrobiopterin <=> 7,8-Dihydrobiopterin. Tetrahydrobiopterin + NADP+ <=> 7,8-Dihydrobiopterin + NADPH + H+ (R11765, EC 1.5.1.3). Catalysed by dihydrofolate reductase: J3R84_10380, J3R84_19675.
L-Ornithine <=> L-Proline. L-Ornithine <=> L-Proline + Ammonia (R00671, EC 4.3.1.12). Catalysed by ornithine cyclodeaminase: J3R84_25515.
Naringenin <=> Naringenin 7-O-beta-D-glucoside. Naringenin 7-O-beta-D-glucoside + H2O <=> Naringenin + beta-D-Glucose (R13081, EC 3.2.1.21). Catalysed by beta-glucosidase: J3R84_15575.
(S)-4-Hydroxymandelonitrile <=> Dhurrin. Dhurrin + H2O <=> (S)-4-Hydroxymandelonitrile + beta-D-Glucose (R10035, EC 3.2.1.21). Catalysed by beta-glucosidase: J3R84_15575.
Galactosylceramide <=> Sulfatide. Sulfatide + H2O <=> Galactosylceramide + Sulfate (R04856, EC 3.1.6.1). Catalysed by arylsulfatase: J3R84_09815, J3R84_21170, J3R84_26380, J3R84_35770.
Reduced FMN <=> Dimethylbenzimidazole. Reduced FMN + Oxygen <=> Dimethylbenzimidazole + D-Erythrose 4-phosphate + H2O (R09083, EC 1.13.11.79). Catalysed by 5,6-dimethylbenzimidazole synthase: bluB (J3R84_08095).
Reduced FMN <=> Prenylated FMNH2. Dimethylallyl phosphate + Reduced FMN <=> Prenylated FMNH2 + Orthophosphate (R11225, EC 2.5.1.129). Catalysed by flavin prenyltransferase: J3R84_34675, J3R84_35400, J3R84_36360.
2-Hydroxyhepta-2,4-dienedioate <=> 2,4-Dihydroxyhept-2-enedioate. 2-Hydroxyhepta-2,4-dienedioate + H2O <=> 2,4-Dihydroxyhept-2-enedioate (R06897, EC 4.2.1.-). Catalysed by 2-oxo-hept-3-ene-1,7-dioate hydratase: hpaH (J3R84_25835), hpaH (J3R84_27525).
2-Oxohept-3-enedioate <=> 2,4-Dihydroxyhept-2-enedioate. 2-Oxohept-3-enedioate + H2O <=> 2,4-Dihydroxyhept-2-enedioate (R04132, EC 4.2.1.-). Catalysed by 2-oxo-hept-3-ene-1,7-dioate hydratase: hpaH.
Formaldehyde <=> S-(Hydroxymethyl)glutathione. Glutathione + Formaldehyde <=> S-(Hydroxymethyl)glutathione (R06982, EC 4.4.1.22). Catalysed by S-(hydroxymethyl)glutathione synthase: gfa (J3R84_22540).
S-(Hydroxymethyl)glutathione <=> S-Formylglutathione. S-(Hydroxymethyl)glutathione + NAD+ <=> S-Formylglutathione + NADH + H+ (R06983, EC 1.1.1.284). Catalysed by S-(hydroxymethyl)glutathione dehydrogenase / alcohol dehydrogenase: J3R84_05635, J3R84_22545, J3R84_32480.
S-Formylglutathione <=> Formate. S-Formylglutathione + H2O <=> Formate + Glutathione (R00527, EC 3.1.2.12). Catalysed by S-formylglutathione hydrolase: fghA (J3R84_05620).
N-Methyl-L-glutamate <=> Formaldehyde. N-Methyl-L-glutamate + Acceptor + H2O <=> L-Glutamate + Formaldehyde + Reduced acceptor (R00609, EC 1.5.99.5). Catalysed by methylglutamate dehydrogenase subunit A: J3R84_13600; methylglutamate dehydrogenase subunit B: J3R84_13595; methylglutamate dehydrogenase subunit C: J3R84_13590; methylglutamate dehydrogenase subunit D: J3R84_13585.
D-Galacturonate <=> D-Galactaro-1,5-lactone. D-Galacturonate + NAD+ <=> D-Galactaro-1,5-lactone + NADH + H+ (R10841, EC 1.1.1.203). Catalysed by uronate dehydrogenase: J3R84_28120, J3R84_35635.
D-Galactaro-1,5-lactone <=> D-Galactaro-1,4-lactone (R10846, EC 5.4.1.4). Catalysed by D-galactarolactone isomerase: J3R84_28140.
D-Galactaro-1,4-lactone <=> 5-Dehydro-4-deoxy-D-glucarate (R10847, EC 5.5.1.27). Catalysed by D-galactarolactone cycloisomerase: J3R84_28135, J3R84_35615.
Molybdoenzyme molybdenum cofactor <=> Guanylyl molybdenum cofactor. Molybdoenzyme molybdenum cofactor + GTP <=> Guanylyl molybdenum cofactor + Diphosphate (R11581, EC 2.7.7.77). Catalysed by molybdenum cofactor guanylyltransferase: mobA (J3R84_08275).
5-Oxoproline <=> L-Glutamate. ATP + 5-Oxoproline + 2 H2O <=> ADP + Orthophosphate + L-Glutamate (R00251, EC 3.5.2.9). Catalysed by 5-oxoprolinase (ATP-hydrolysing): J3R84_21925; 5-oxoprolinase (ATP-hydrolysing) subunit A: J3R84_20170.
Propanoate <=> Propanoyl-CoA. ATP + Propanoate + CoA <=> AMP + Diphosphate + Propanoyl-CoA (R00925, EC 6.2.1.1, 6.2.1.17). Catalysed by acetyl-CoA synthetase: J3R84_14090, acs; propionyl-CoA synthetase: J3R84_17630.
Propanoate <=> Propanoyl-CoA. Acetyl-CoA + Propanoate <=> Acetate + Propanoyl-CoA (R00928, EC 2.8.3.1). Catalysed by propionate CoA-transferase: J3R84_17485.
Propanoate <=> Propanoyl phosphate. ATP + Propanoate <=> ADP + Propanoyl phosphate (R01353, EC 2.7.2.1). Catalysed by acetate kinase: J3R84_35800.
D-Tagatose 6-phosphate <=> D-Fructose 6-phosphate (R11623, EC 5.1.3.40). Catalysed by D-tagatose 6-phosphate 4-epimerase: J3R84_21690.
myo-Inositol 4-phosphate <=> myo-Inositol. myo-Inositol 4-phosphate + H2O <=> myo-Inositol + Orthophosphate (R01186, EC 3.1.3.25). Catalysed by myo-inositol-1(or 4)-monophosphatase: J3R84_02250, J3R84_14940, J3R84_26675, J3R84_28005, J3R84_28060.
Glycerone <=> Glycerone phosphate. Phosphoenolpyruvate + Glycerone <=> Pyruvate + Glycerone phosphate (R01012, EC 2.7.1.121). Catalysed by phosphoenolpyruvate---glycerone phosphotransferase subunit DhaK: dhaK (J3R84_21590), J3R84_21600; phosphoenolpyruvate---glycerone phosphotransferase subunit DhaL: dhaL (J3R84_21585), dhaL (J3R84_21595).
4-Aminobutyraldehyde <=> 4-Aminobutanoate. 4-Aminobutyraldehyde + NADP+ + H2O <=> 4-Aminobutanoate + NADPH + H+ (R01986, EC 1.2.1.3). Catalysed by aldehyde dehydrogenase (NAD+): J3R84_13705, J3R84_21935, J3R84_25600, J3R84_34105, J3R84_34775.
4-Aminobutyraldehyde <=> 4-Aminobutanoate. 4-Aminobutyraldehyde + NAD+ + H2O <=> 4-Aminobutanoate + NADH + H+ (R02549, EC 1.2.1.19, 1.2.1.3). Catalysed by aldehyde dehydrogenase (NAD+): J3R84_13705, J3R84_21935, J3R84_25600, J3R84_34105, J3R84_34775; aminobutyraldehyde dehydrogenase: J3R84_11660.
Putrescine <=> N-Acetylputrescine. Acetyl-CoA + Putrescine <=> CoA + N-Acetylputrescine (R01154, EC 2.3.1.57). Catalysed by diamine N-acetyltransferase: J3R84_05905, J3R84_30300.
Carboxyspermidine <=> Spermidine. Carboxyspermidine <=> Spermidine + CO2 (R09081, EC 4.1.1.96). Catalysed by carboxynorspermidine decarboxylase: J3R84_19990.
3,4-Dihydroxymandelaldehyde <=> 3,4-Dihydroxyphenylethyleneglycol. 3,4-Dihydroxyphenylethyleneglycol + NAD+ <=> 3,4-Dihydroxymandelaldehyde + NADH + H+ (R04880, EC 1.1.1.1). Catalysed by alcohol dehydrogenase: J3R84_03295; S-(hydroxymethyl)glutathione dehydrogenase / alcohol dehydrogenase: J3R84_05635, J3R84_22545, J3R84_32480; alcohol dehydrogenase, propanol-preferring: adhP.
Creatinine <=> Creatine. Creatinine + H2O <=> Creatine (R01884, EC 3.5.2.10). Catalysed by creatinine amidohydrolase: J3R84_15415, J3R84_32730.
Creatinine <=> N-Methylhydantoin. Creatinine + H2O <=> N-Methylhydantoin + Ammonia (R02922, EC 3.5.4.21). Catalysed by cytosine/creatinine deaminase: J3R84_22510, J3R84_35455.
N-Methylhydantoin <=> N-Carbamoylsarcosine. ATP + N-Methylhydantoin + 2 H2O <=> ADP + Orthophosphate + N-Carbamoylsarcosine (R03187, EC 3.5.2.14). Catalysed by N-methylhydantoinase A: J3R84_20075, J3R84_32785; N-methylhydantoinase B: J3R84_20070, J3R84_32790.
L-Glutamate 5-semialdehyde <=> L-Glutamate. L-Glutamate 5-semialdehyde + NAD+ + H2O <=> L-Glutamate + NADH + H+ (R00245, EC 1.2.1.88). Catalysed by RHH-type transcriptional regulator, proline utilization regulon repressor / proline dehydrogenase / delta 1-pyrroline-5-carboxylate dehydrogenase: putA.
3'-Phosphoadenylyl sulfate <=> Adenylyl sulfate. 3'-Phosphoadenylyl sulfate + H2O <=> Adenylyl sulfate + Orthophosphate (R00508, EC 3.1.3.7). Catalysed by 3'(2'), 5'-bisphosphate nucleotidase: cysQ (J3R84_13605), cysQ (J3R84_37245).
Galactitol <=> D-Tagatose. Galactitol + NAD+ <=> D-Tagatose + NADH + H+ (R02928, EC 1.1.1.16). Catalysed by galactitol 2-dehydrogenase / sorbitol dehydrogenase: J3R84_13350.
D-Tagatose <=> D-Tagatose 6-phosphate. ATP + D-Tagatose <=> ADP + D-Tagatose 6-phosphate (R02927, EC 2.7.1.101). Catalysed by tagatose kinase: J3R84_21695.
D-Galactose <=> D-Galactono-1,4-lactone. D-Galactose + NAD+ <=> D-Galactono-1,4-lactone + NADH + H+ (R01094, EC 1.1.1.48). Catalysed by D-galactose 1-dehydrogenase: J3R84_04350; galactose dehydrogenase: J3R84_02350.
D-Galactose <=> D-Galactono-1,4-lactone. D-Galactose + NADP+ <=> D-Galactono-1,4-lactone + NADPH + H+ (R01097, EC 1.1.1.120, 1.1.1.48). Catalysed by D-galactose 1-dehydrogenase: J3R84_04350; galactose dehydrogenase: J3R84_02350.
UDP-L-arabinose <=> UDP-L-arabinofuranose (R09009, EC 5.4.99.9). Catalysed by UDP-galactopyranose mutase: glf.
Arabinan <=> L-Arabinose. Arabinan + H2O <=> Arabinan + L-Arabinose (R01762, EC 3.2.1.55). Catalysed by alpha-L-arabinofuranosidase: J3R84_29435.
Lactose <=> alpha-D-Glucose + D-Galactose. Lactose + H2O <=> alpha-D-Glucose + D-Galactose (R01678, EC 3.2.1.23). Catalysed by beta-galactosidase: J3R84_37170.
Raffinose <=> Sucrose. Raffinose + H2O <=> D-Galactose + Sucrose (R01103, EC 3.2.1.22). Catalysed by alpha-galactosidase: J3R84_37105, J3R84_37130.
Raffinose <=> Melibiose. Raffinose + H2O <=> Melibiose + D-Fructose (R02410, EC 3.2.1.26). Catalysed by beta-fructofuranosidase: J3R84_37155.
Melibiose <=> D-Glucose. Melibiose + H2O <=> D-Galactose + D-Glucose (R01101, EC 3.2.1.22). Catalysed by alpha-galactosidase: J3R84_37105, J3R84_37130.
Stachyose <=> D-Gal alpha 1->6D-Gal alpha 1->6D-Glucose. Stachyose + H2O <=> D-Gal alpha 1->6D-Gal alpha 1->6D-Glucose + D-Fructose (R03635, EC 3.2.1.26). Catalysed by beta-fructofuranosidase: J3R84_37155.
D-Gal alpha 1->6D-Gal alpha 1->6D-Glucose <=> D-Galactose. D-Gal alpha 1->6D-Gal alpha 1->6D-Glucose + H2O <=> D-Galactose + Melibiose (R05549, EC 3.2.1.22). Catalysed by alpha-galactosidase: J3R84_37105, J3R84_37130.
Raffinose <=> Stachyose. Stachyose + H2O <=> Raffinose + D-Galactose (R03634, EC 3.2.1.22). Catalysed by alpha-galactosidase: J3R84_37105, J3R84_37130.
sn-Glycerol 3-phosphate <=> Glycerone phosphate. sn-Glycerol 3-phosphate + NAD+ <=> Glycerone phosphate + NADH + H+ (R00842, EC 1.1.1.94). Catalysed by glycerol-3-phosphate dehydrogenase (NAD(P)+): J3R84_16625.
sn-Glycerol 3-phosphate <=> Glycerone phosphate. sn-Glycerol 3-phosphate + NADP+ <=> Glycerone phosphate + NADPH + H+ (R00844, EC 1.1.1.94). Catalysed by glycerol-3-phosphate dehydrogenase (NAD(P)+): J3R84_16625.
sn-Glycerol 3-phosphate <=> Glycerol. ATP + Glycerol <=> ADP + sn-Glycerol 3-phosphate (R00847, EC 2.7.1.30). Catalysed by glycerol kinase: glpK (J3R84_12580), J3R84_19585.
sn-Glycerol 3-phosphate <=> Glycerone phosphate. sn-Glycerol 3-phosphate + FAD <=> Glycerone phosphate + FADH2 (R00848, EC 1.1.5.3). Catalysed by glycerol-3-phosphate dehydrogenase: glpD (J3R84_16325), J3R84_21865.
sn-Glycerol 3-phosphate <=> 1-Acyl-sn-glycerol 3-phosphate. Acyl phosphate + sn-Glycerol 3-phosphate <=> 1-Acyl-sn-glycerol 3-phosphate + Orthophosphate (R12241, EC 2.3.1.275). Catalysed by acyl phosphate:glycerol-3-phosphate acyltransferase: plsY (J3R84_05170).
1,2-Diacyl-sn-glycerol <=> Phosphatidate. ATP + 1,2-Diacyl-sn-glycerol <=> ADP + Phosphatidate (R02240, EC 2.7.1.107). Catalysed by diacylglycerol kinase (ATP): J3R84_08365.
N-Acetyl-D-glucosamine 6-phosphate <=> D-Glucosamine 6-phosphate. N-Acetyl-D-glucosamine 6-phosphate + H2O <=> D-Glucosamine 6-phosphate + Acetate (R02059, EC 3.5.1.25). Catalysed by N-acetylglucosamine-6-phosphate deacetylase: nagA (J3R84_18495).
N-Acetyl-D-glucosamine 6-phosphate <=> N-Acetylmuramic acid 6-phosphate. (R)-Lactate + N-Acetyl-D-glucosamine 6-phosphate <=> N-Acetylmuramic acid 6-phosphate + H2O (R08555, EC 4.2.1.126). Catalysed by N-acetylmuramic acid 6-phosphate etherase: J3R84_18475.
1-Aminocyclopropane-1-carboxylate <=> 2-Oxobutanoate. 1-Aminocyclopropane-1-carboxylate + H2O <=> 2-Oxobutanoate + Ammonia (R00997, EC 3.5.99.7). Catalysed by 1-aminocyclopropane-1-carboxylate deaminase: J3R84_19715.
Lactosylceramide <=> Globotriaosylceramide. H2O + Globotriaosylceramide <=> D-Galactose + Lactosylceramide (R05961, EC 3.2.1.22). Catalysed by alpha-galactosidase: J3R84_37105, J3R84_37130.
Globotriaosylceramide <=> Globoside. H2O + Globoside <=> N-Acetyl-D-galactosamine + Globotriaosylceramide (R05963, EC 3.2.1.52). Catalysed by hexosaminidase: J3R84_20025, J3R84_25395.
GM3 <=> GM2. GM2 + H2O <=> GM3 + N-Acetyl-D-galactosamine (R06004, EC 3.2.1.52). Catalysed by hexosaminidase: J3R84_20025, J3R84_25395.
Pectate <=> 4-(4-Deoxy-alpha-D-gluc-4-enuronosyl)-D-galacturonate. Pectate <=> 4-(4-Deoxy-alpha-D-gluc-4-enuronosyl)-D-galacturonate + Pectate (R02361, EC 4.2.2.2). Catalysed by pectate lyase: J3R84_29020.
5-Dehydro-4-deoxy-D-glucuronate <=> (4S)-4,6-Dihydroxy-2,5-dioxohexanoate (R04383, EC 5.3.1.17). Catalysed by 4-deoxy-L-threo-5-hexosulose-uronate ketol-isomerase: kduI (J3R84_34820), kduI (J3R84_35630).
4-Deoxy-L-threo-hex-4-enopyranuronate <=> 5-Dehydro-4-deoxy-D-glucuronate (R13196, EC 4.2.99.25). Catalysed by unsaturated pyranuronate lyase: J3R84_35655.
CDP-diacylglycerol <=> Phosphatidylglycerophosphate. CDP-diacylglycerol + sn-Glycerol 3-phosphate <=> CMP + Phosphatidylglycerophosphate (R01801, EC 2.7.8.5). Catalysed by CDP-diacylglycerol---glycerol-3-phosphate 3-phosphatidyltransferase: pgsA (J3R84_04430).
Cardiolipin <=> Phosphatidylglycerol. 2 Phosphatidylglycerol <=> Cardiolipin + Glycerol (R07390, EC 2.7.8.-). Catalysed by cardiolipin synthase A/B: J3R84_06370.
Cardiolipin <=> Phosphatidylglycerol. Phosphatidylglycerol + Phosphatidylethanolamine <=> Cardiolipin + Ethanolamine (R11062, EC 2.7.8.-). Catalysed by cardiolipin synthase C: family.
D-Glucose 6-phosphate <=> D-Glucose. ATP + D-Glucose <=> ADP + D-Glucose 6-phosphate (R00299, EC 2.7.1.2). Catalysed by glucokinase: J3R84_18260; glucokinase: J3R84_22080.
D-Glucose 6-phosphate <=> D-Fructose 6-phosphate (R00771, EC 5.3.1.9). Catalysed by glucose-6-phosphate isomerase: pgi.
D-Ornithine <=> 5-Amino-2-oxopentanoic acid. D-Ornithine + 2-Oxo acid <=> 5-Amino-2-oxopentanoic acid + D-Amino acid (R02459, EC 2.6.1.21). Catalysed by D-alanine transaminase: J3R84_06065, J3R84_26870.
Lactosylceramide <=> Glucosylceramide. Lactosylceramide + H2O <=> Glucosylceramide + D-Galactose (R03355, EC 3.2.1.23). Catalysed by beta-galactosidase: J3R84_37170.
Lactosylceramide sulfate <=> Gangliotriaosylceramide-II3 sulfate. Gangliotriaosylceramide-II3 sulfate + H2O <=> Lactosylceramide sulfate + N-Acetyl-D-galactosamine (R12963, EC 3.2.1.52). Catalysed by hexosaminidase: J3R84_20025, J3R84_25395.
Glutathione <=> Cys-Gly. Glutathione + H2O <=> Cys-Gly + L-Glutamate (R00494, EC 3.4.19.13). Catalysed by gamma-glutamyltranspeptidase / glutathione hydrolase: ggt (J3R84_27400), ggt (J3R84_36400).
Cys-Gly <=> Glycine + L-Cysteine. Cys-Gly + H2O <=> L-Cysteine + Glycine (R00899, EC 3.4.11.1, 3.4.11.2). Catalysed by leucyl aminopeptidase: J3R84_04340, J3R84_18210; aminopeptidase N: pepN (J3R84_03725).
Glutathione <=> (5-L-Glutamyl)-L-amino acid. Glutathione + L-Amino acid <=> Cys-Gly + (5-L-Glutamyl)-L-amino acid (R01262, EC 2.3.2.2). Catalysed by gamma-glutamyltranspeptidase / glutathione hydrolase: ggt.
Glutathione <=> R-S-Glutathione. RX + Glutathione <=> Halide + R-S-Glutathione (R03522, EC 2.5.1.18). Catalysed by glutathione S-transferase: J3R84_03150, J3R84_03185, gstA (J3R84_03455), J3R84_04450, J3R84_09725, J3R84_09820, J3R84_10385, J3R84_17300, J3R84_19150, J3R84_19305, J3R84_22120, J3R84_24800, J3R84_25760, J3R84_28170, J3R84_32120, J3R84_33030.
R-S-Glutathione <=> R-S-Cysteinylglycine. R-S-Glutathione + H2O <=> R-S-Cysteinylglycine + L-Glutamate (R03916, EC 2.3.2.2). Catalysed by gamma-glutamyltranspeptidase / glutathione hydrolase: ggt.
R-S-Cysteinylglycine <=> S-Substituted L-cysteine. R-S-Cysteinylglycine + H2O <=> S-Substituted L-cysteine + Glycine (R04951, EC 3.4.11.1, 3.4.11.2). Catalysed by leucyl aminopeptidase: J3R84_04340, J3R84_18210; aminopeptidase N: pepN.
Glutathione disulfide <=> Glutathione. 2 Glutathione + NADP+ <=> Glutathione disulfide + NADPH + H+ (R00115, EC 1.8.1.7). Catalysed by glutathione reductase (NADPH): gor (J3R84_08190).
Glutathione <=> 5-Oxoproline + Cys-Gly. Glutathione <=> Cys-Gly + 5-Oxoproline (R11861, EC 4.3.2.7). Catalysed by glutathione-specific gamma-glutamylcyclotransferase: J3R84_14230.
Glutathione disulfide <=> Glutathione. 2 Glutathione + ROOH <=> Glutathione disulfide + H2O + ROH (R12578, EC 1.11.1.27). Catalysed by glutaredoxin/glutathione-dependent peroxiredoxin: J3R84_02825.
Tetrathionate <=> Thiosulfate. Tetrathionate + 2 e- <=> 2 Thiosulfate (R10150). Catalysed by tetrathionate reductase subunit B: J3R84_32365.
L-Fuculose 1-phosphate <=> Glycerone phosphate. L-Fuculose 1-phosphate <=> Glycerone phosphate + (S)-Lactaldehyde (R02262, EC 4.1.2.17). Catalysed by L-fuculose-phosphate aldolase: J3R84_26575.
L-Fucose <=> L-Fucono-1,5-lactone. L-Fucose + NAD+ <=> L-Fucono-1,5-lactone + NADH + H+ (R08926, EC 1.1.1.122). Catalysed by D-threo-aldose 1-dehydrogenase: J3R84_17785.
(R)-2,3-Dihydroxypropane-1-sulfonate <=> (2R)-3-Sulfolactate. (R)-2,3-Dihydroxypropane-1-sulfonate + 2 NAD+ + H2O <=> (2R)-3-Sulfolactate + 2 NADH + 2 H+ (R09545, EC 1.1.1.308). Catalysed by sulfopropanediol 3-dehydrogenase: hisD (J3R84_32395).
Nitroalkane <=> Nitrite. Ethylnitronate + Oxygen + Reduced FMN <=> Acetaldehyde + Nitrite + FMN + H2O (R00025, EC 1.13.12.16). Catalysed by nitronate monooxygenase: J3R84_00665.
Peptide <=> L-Proline. Peptide + H2O <=> L-Proline + Peptide (R00135, EC 3.4.11.5). Catalysed by proline iminopeptidase: pip (J3R84_04145).
4-Hydroxy-2-oxoglutarate <=> Glyoxylate. 4-Hydroxy-2-oxoglutarate <=> Pyruvate + Glyoxylate (R00470, EC 4.1.3.42). Catalysed by 2-dehydro-3-deoxyphosphogluconate aldolase / (4S)-4-hydroxy-2-oxoglutarate aldolase: J3R84_15525.
L-Asparagine <=> L-Aspartate. ATP + L-Aspartate + L-Glutamine + H2O <=> AMP + Diphosphate + L-Asparagine + L-Glutamate (R00578, EC 6.3.5.4). Catalysed by asparagine synthase (glutamine-hydrolysing): asnB (J3R84_26160).
ITP <=> IMP. ITP + H2O <=> IMP + Diphosphate (R00720, EC 3.6.1.66). Catalysed by XTP/dITP diphosphohydrolase: rdgB; nucleoside triphosphate diphosphatase: mazG.
ITP <=> IDP. ATP + IDP <=> ADP + ITP (R00722, EC 2.7.4.6). Catalysed by nucleoside-diphosphate kinase: ndk.
Ethanol <=> Acetaldehyde. Ethanol + NADP+ <=> Acetaldehyde + NADPH + H+ (R00746, EC 1.1.1.2). Catalysed by alcohol dehydrogenase (NADP+): J3R84_14385.
Ethanol <=> Acetaldehyde. Ethanol + NAD+ <=> Acetaldehyde + NADH + H+ (R00754, EC 1.1.1.1). Catalysed by alcohol dehydrogenase: J3R84_03295; S-(hydroxymethyl)glutathione dehydrogenase / alcohol dehydrogenase: J3R84_05635, J3R84_22545, J3R84_32480; alcohol dehydrogenase, propanol-preferring: adhP.
Mannitol <=> D-Fructose. Mannitol + NAD+ <=> D-Fructose + NADH + H+ (R00868, EC 1.1.1.67). Catalysed by mannitol 2-dehydrogenase: J3R84_13345.
D-Sorbitol <=> D-Fructose. D-Sorbitol + NAD+ <=> D-Fructose + NADH + H+ (R00875, EC 1.1.1.-). Catalysed by galactitol 2-dehydrogenase / sorbitol dehydrogenase: J3R84_13350.
D-Ribose <=> D-Ribose 5-phosphate. ATP + D-Ribose <=> ADP + D-Ribose 5-phosphate (R01051, EC 2.7.1.15). Catalysed by ribokinase: J3R84_00285, rbsK (J3R84_25590), J3R84_34265.
O-Acetyl-L-homoserine <=> L-Homocysteine. O-Acetyl-L-homoserine + Hydrogen sulfide <=> L-Homocysteine + Acetate (R01287, EC 2.5.1.49). Catalysed by O-acetylhomoserine (thiol)-lyase: J3R84_04860, J3R84_26315.
Acyl-[acyl-carrier protein] <=> trans-2,3-Dehydroacyl-[acyl-carrier protein]. Acyl-[acyl-carrier protein] + NADP+ <=> trans-2,3-Dehydroacyl-[acyl-carrier protein] + NADPH + H+ (R01404, EC 1.3.1.10). Catalysed by enoyl-[acyl-carrier protein] reductase I: fabI.
5-Methylcytosine <=> Thymine. 5-Methylcytosine + H2O <=> Thymine + Ammonia (R01411, EC 3.5.4.1). Catalysed by cytosine/creatinine deaminase: J3R84_22510, J3R84_35455.
1,4-beta-D-Xylan <=> D-Xylose. D-Xylose + 1,4-beta-D-Xylan <=> 1,4-beta-D-Xylan + H2O (R01433, EC 3.2.1.37). Catalysed by xylan 1,4-beta-xylosidase: J3R84_08615.
D-Xylose <=> D-Xylulose (R01432, EC 5.3.1.5). Catalysed by xylose isomerase: xylA.
Cob(I)alamin <=> Cobamide coenzyme. ATP + Cob(I)alamin <=> Triphosphate + Cobamide coenzyme (R01492, EC 2.5.1.17). Catalysed by cob(I)alamin adenosyltransferase: J3R84_14135; cob(I)alamin adenosyltransferase: cobO.
Deoxycytidine <=> dCMP. dCMP + H2O <=> Deoxycytidine + Orthophosphate (R01664, EC 3.1.3.5, 3.1.3.89). Catalysed by 5'/3'-nucleotidase: surE; 5'-nucleotidase: J3R84_04080; 5'-nucleotidase / UDP-sugar diphosphatase: J3R84_15080.
Pyridoxal <=> Pyridoxamine. Pyridoxamine + H2O + Oxygen <=> Pyridoxal + Ammonia + Hydrogen peroxide (R01710, EC 1.4.3.5). Catalysed by pyridoxamine 5'-phosphate oxidase: pdxH.
Pyridoxal <=> Pyridoxine. Pyridoxine + Oxygen <=> Pyridoxal + Hydrogen peroxide (R01711, EC 1.4.3.5). Catalysed by pyridoxamine 5'-phosphate oxidase: pdxH.
(R)-S-Lactoylglutathione <=> (R)-Lactate. (R)-S-Lactoylglutathione + H2O <=> Glutathione + (R)-Lactate (R01736, EC 3.1.2.6). Catalysed by hydroxyacylglutathione hydrolase: J3R84_12065, gloB (J3R84_14255).
O-Acetyl-L-homoserine <=> L-Homoserine. Acetyl-CoA + L-Homoserine <=> CoA + O-Acetyl-L-homoserine (R01776, EC 2.3.1.31). Catalysed by homoserine O-succinyltransferase/O-acetyltransferase: metA.
Quinate <=> 3-Dehydroquinate. Quinate + NAD+ <=> 3-Dehydroquinate + NADH + H+ (R01872, EC 1.1.1.24). Catalysed by quinate/shikimate dehydrogenase (NAD+): J3R84_21425.
D-Glucosamine <=> D-Glucosamine 6-phosphate. ATP + D-Glucosamine <=> ADP + D-Glucosamine 6-phosphate (R01961, EC 2.7.1.8). Catalysed by glucosamine kinase: J3R84_18480.
